A KEGG organism pathway
Organism: Bacillus sp. 275 (Prokaryotes > Bacteria > Bacilli > Bacillus)
Genes are placed on KEGG's reference pathway by orthology. The organism may not use every step.

Reactions
* Digalactosylceramide => Galactosylceramide. Digalactosylceramide + H2O <=> Galactosylceramide + D-Galactose (R04019, EC 3.2.1.22). Catalysed by alpha-galactosidase: BZ167_15350.
* Glucosylceramide => N-Acylsphingosine. Glucosylceramide + H2O <=> D-Glucose + N-Acylsphingosine (R01498, EC 3.2.1.45). Catalysed by glucosylceramidase: BZ167_19355.
* alpha-D-Galactosyl-(1->4)-beta-D-galactosyl-(1->4)-beta-D-glucosyl-(1<->1)-ceramide => Lactosylceramide. alpha-D-Galactosyl-(1->4)-beta-D-galactosyl-(1->4)-beta-D-glucosyl-(1<->1)-ceramide + H2O <=> D-Galactose + Lactosylceramide (R03618, EC 3.2.1.22). Catalysed by alpha-galactosidase: BZ167_15350.
* D-Glucosylsphingosine => Sphingosine. D-Glucosylsphingosine + H2O <=> D-Glucose + Sphingosine (R13178, EC 3.2.1.45). Catalysed by glucosylceramidase: BZ167_19355.

This pathway is Sphingolipid metabolism - Bacillus sp. 275.
KEGG pathway bazs00600
Class: Metabolism > Lipid metabolism
